# Carbon metabolism - Fusobacterium mortiferum
KEGG pathway fmo01200
Organism: Fusobacterium mortiferum (Prokaryotes > Bacteria > Fusobacteriota > Fusobacterium)
The steps and any description are KEGG's general ones. This genome's genes are matched to them by orthology.
Class: Pathway map

Carbon metabolism is the most basic aspect of life. This map presents an overall view of central carbon metabolism, where the number of carbons is shown for each compound denoted by a circle, excluding a cofactor (CoA, CoM, THF, or THMPT) that is replaced by an asterisk. The map contains carbon utilization pathways of glycolysis (map00010), pentose phosphate pathway (map00030), and citrate cycle (map00020), and six known carbon fixation pathways (map00710 and map00720) as well as some pathways of methane metabolism (map00680). The six carbon fixation pathways are: (1) reductive pentose phosphate cycle (Calvin cycle) in plants and cyanobacteria that perform oxygenic photosynthesis, (2) reductive citrate cycle in photosynthetic green sulfur bacteria and some chemolithoautotrophs, (3) 3-hydroxypropionate bi-cycle in photosynthetic green nonsulfur bacteria, two variants of 4-hydroxybutyrate pathways in Crenarchaeota called (4) hydroxypropionate-hydroxybutyrate cycle and (5) dicarboxylate-hydroxybutyrate cycle, and (6) reductive acetyl-CoA pathway in methanogenic bacteria.

Glycolysis (Embden-Meyerhof pathway), glucose => pyruvate (module M00001, complete in this genome):
1. alpha-D-Glucose => alpha-D-Glucose 6-phosphate. ATP + alpha-D-Glucose <=> ADP + alpha-D-Glucose 6-phosphate (R01786, EC 2.7.1.2). Catalysed by glucokinase: C4N19_04710, C4N19_05370.
2. alpha-D-Glucose 6-phosphate <=> D-Fructose 6-phosphate (R13199, EC 5.3.1.9). Catalysed by glucose-6-phosphate isomerase: C4N19_02785.
3. D-Fructose 6-phosphate => D-Fructose 1,6-bisphosphate. ATP + D-Fructose 6-phosphate <=> ADP + D-Fructose 1,6-bisphosphate (R00756, EC 2.7.1.11). Catalysed by 6-phosphofructokinase 1: pfkA (C4N19_05615).
4. D-Fructose 1,6-bisphosphate <=> Glycerone phosphate + D-Glyceraldehyde 3-phosphate (R01068, EC 4.1.2.13). Catalysed by fructose-bisphosphate aldolase, class II: C4N19_04460, fba (C4N19_08125), C4N19_11285.
5. Glycerone phosphate <=> D-Glyceraldehyde 3-phosphate. D-Glyceraldehyde 3-phosphate <=> Glycerone phosphate (R01015, EC 5.3.1.1). Catalysed by triosephosphate isomerase (TIM): C4N19_04575.
6. D-Glyceraldehyde 3-phosphate <=> 3-Phospho-D-glyceroyl phosphate. D-Glyceraldehyde 3-phosphate + Orthophosphate + NAD+ <=> 3-Phospho-D-glyceroyl phosphate + NADH + H+ (R01061, EC 1.2.1.12). Catalysed by glyceraldehyde 3-phosphate dehydrogenase (phosphorylating): gap (C4N19_02475).
7. 3-Phospho-D-glyceroyl phosphate <=> 3-Phospho-D-glycerate. ATP + 3-Phospho-D-glycerate <=> ADP + 3-Phospho-D-glyceroyl phosphate (R01512, EC 2.7.2.3). Catalysed by phosphoglycerate kinase: pgk (C4N19_02470).
8. 3-Phospho-D-glycerate <=> 2-Phospho-D-glycerate. 2-Phospho-D-glycerate <=> 3-Phospho-D-glycerate (R01518, EC 5.4.2.12). Catalysed by 2,3-bisphosphoglycerate-independent phosphoglycerate mutase: C4N19_04580.
9. 2-Phospho-D-glycerate <=> Phosphoenolpyruvate. 2-Phospho-D-glycerate <=> Phosphoenolpyruvate + H2O (R00658, EC 4.2.1.11). Catalysed by enolase 1/2/3: C4N19_01645.
10. Phosphoenolpyruvate => Pyruvate. ATP + Pyruvate <=> ADP + Phosphoenolpyruvate (R00200, EC 2.7.1.40). Catalysed by pyruvate kinase: C4N19_01650.

Pentose phosphate pathway, non-oxidative phase, fructose-6P => ribose-5P (module M00007, complete in this genome):
1. D-Fructose 6-phosphate + D-Glyceraldehyde 3-phosphate <=> D-Erythrose 4-phosphate + D-Xylulose 5-phosphate (R01067, EC 2.2.1.1). Catalysed by transketolase: C4N19_03750, C4N19_03755, C4N19_05795, C4N19_05800.
2. D-Erythrose 4-phosphate + D-Fructose 6-phosphate <=> Sedoheptulose 7-phosphate + D-Glyceraldehyde 3-phosphate. Sedoheptulose 7-phosphate + D-Glyceraldehyde 3-phosphate <=> D-Erythrose 4-phosphate + D-Fructose 6-phosphate (R08575, EC 2.2.1.2). Catalysed by transaldolase: fsa (C4N19_05805).
3. Sedoheptulose 7-phosphate + D-Glyceraldehyde 3-phosphate <=> D-Ribose 5-phosphate + D-Xylulose 5-phosphate (R01641, EC 2.2.1.1). Catalysed by transketolase: C4N19_03750, C4N19_03755, C4N19_05795, C4N19_05800.
4. D-Xylulose 5-phosphate <=> D-Ribulose 5-phosphate. D-Ribulose 5-phosphate <=> D-Xylulose 5-phosphate (R01529, EC 5.1.3.1). Catalysed by ribulose-phosphate 3-epimerase: C4N19_10935.
5. D-Ribulose 5-phosphate <=> D-Ribose 5-phosphate. D-Ribose 5-phosphate <=> D-Ribulose 5-phosphate (R01056, EC 5.3.1.6). Catalysed by ribose 5-phosphate isomerase B: rpiB (C4N19_08280).

Phosphate acetyltransferase-acetate kinase pathway, acetyl-CoA => acetate (module M00579, complete in this genome):
1. Acetyl-CoA <=> Acetyl phosphate. Acetyl-CoA + Orthophosphate <=> CoA + Acetyl phosphate (R00230, EC 2.3.1.8). Catalysed by phosphate acetyltransferase: pta (C4N19_11615).
2. Acetyl phosphate <=> Acetate. ATP + Acetate <=> ADP + Acetyl phosphate (R00315, EC 2.7.2.1). Catalysed by acetate kinase: C4N19_11610.

Reductive pentose phosphate cycle (Calvin cycle) (module M00165, partly present):
1. CO2 + D-Ribulose 1,5-bisphosphate => 3-Phospho-D-glycerate. Reaction R00024. No gene is listed for this step.
2. 3-Phospho-D-glycerate <=> 3-Phospho-D-glyceroyl phosphate. Reaction R01512 (pgk), as in step 7 of module M00001.
3. 3-Phospho-D-glyceroyl phosphate <=> D-Glyceraldehyde 3-phosphate. Reaction R01061 (gap), as in step 6 of module M00001.
4. D-Glyceraldehyde 3-phosphate <=> Glycerone phosphate. Reaction R01015 (C4N19_04575), as in step 5 of module M00001.
5. D-Glyceraldehyde 3-phosphate + Glycerone phosphate <=> D-Fructose 1,6-bisphosphate. Reaction R01068 (C4N19_04460, fba, C4N19_11285), as in step 4 of module M00001.
6. D-Fructose 1,6-bisphosphate => D-Fructose 6-phosphate. D-Fructose 1,6-bisphosphate + H2O <=> D-Fructose 6-phosphate + Orthophosphate (R00762, EC 3.1.3.11). Catalysed by fructose-1,6-bisphosphatase II: glpX (C4N19_00060).
7. D-Fructose 6-phosphate + D-Glyceraldehyde 3-phosphate <=> D-Erythrose 4-phosphate + D-Xylulose 5-phosphate. Reaction R01067 (C4N19_03750, C4N19_03755, C4N19_05795, C4N19_05800), as in step 1 of module M00007.
8. D-Erythrose 4-phosphate + Glycerone phosphate => Sedoheptulose 1,7-bisphosphate. Sedoheptulose 1,7-bisphosphate <=> Glycerone phosphate + D-Erythrose 4-phosphate (R01829, EC 4.1.2.13). Catalysed by fructose-bisphosphate aldolase, class II: C4N19_04460, fba, C4N19_11285.
9. From the product of step 7: D-Erythrose 4-phosphate + D-Fructose 6-phosphate <=> Sedoheptulose 7-phosphate + D-Glyceraldehyde 3-phosphate. Reaction R08575 (fsa), as in step 2 of module M00007.
10. From the product of step 8: Sedoheptulose 1,7-bisphosphate => Sedoheptulose 7-phosphate. Reaction R01845. No gene is listed for this step.
11. Sedoheptulose 7-phosphate + D-Glyceraldehyde 3-phosphate <=> D-Ribose 5-phosphate + D-Xylulose 5-phosphate. Reaction R01641 (C4N19_03750, C4N19_03755, C4N19_05795, C4N19_05800), as in step 3 of module M00007.
12. D-Ribose 5-phosphate <=> D-Ribulose 5-phosphate. Reaction R01056 (rpiB), as in step 5 of module M00007.
13. From the product of step 11: D-Xylulose 5-phosphate <=> D-Ribulose 5-phosphate. Reaction R01529 (C4N19_10935), as in step 4 of module M00007.
14. D-Ribulose 5-phosphate => D-Ribulose 1,5-bisphosphate. Reaction R01523. No gene is listed for this step.

Semi-phosphorylative Entner-Doudoroff pathway, gluconate => glycerate-3P (module M00308, partly present):
1. D-Gluconic acid => 2-Dehydro-3-deoxy-D-gluconate. Reaction R01538. No gene is listed for this step.
2. 2-Dehydro-3-deoxy-D-gluconate => 2-Dehydro-3-deoxy-6-phospho-D-gluconate. ATP + 2-Dehydro-3-deoxy-D-gluconate <=> ADP + 2-Dehydro-3-deoxy-6-phospho-D-gluconate (R01541, EC 2.7.1.45). Catalysed by 2-dehydro-3-deoxygluconokinase: C4N19_12145.
3. 2-Dehydro-3-deoxy-6-phospho-D-gluconate <=> D-Glyceraldehyde 3-phosphate + Pyruvate (R05605, EC 4.1.2.14). Catalysed by 2-dehydro-3-deoxyphosphogluconate aldolase / (4S)-4-hydroxy-2-oxoglutarate aldolase: C4N19_12140.
4. D-Glyceraldehyde 3-phosphate <=> 3-Phospho-D-glyceroyl phosphate. Reaction R01061 (gap), as in step 6 of module M00001.
5. 3-Phospho-D-glyceroyl phosphate <=> 3-Phospho-D-glycerate. Reaction R01512 (pgk), as in step 7 of module M00001.

Further reactions:
  Acetyl-CoA => Malonyl-CoA. ATP + Acetyl-CoA + HCO3- <=> ADP + Orthophosphate + Malonyl-CoA (R00742, EC 6.4.1.2). Catalysed by acetyl-CoA carboxylase, biotin carboxylase subunit: accC (C4N19_01415); acetyl-CoA carboxylase carboxyl transferase subunit alpha: C4N19_05610; acetyl-CoA carboxylase carboxyl transferase subunit beta: C4N19_05605; acetyl-CoA carboxylase biotin carboxyl carrier protein: C4N19_01420, accB (C4N19_13370).
  Fumarate <=> (S)-Malate. (S)-Malate <=> Fumarate + H2O (R01082, EC 4.2.1.2). Catalysed by fumarate hydratase subunit alpha: C4N19_08290; fumarate hydratase subunit beta: C4N19_08295.
  Crotonoyl-CoA <=> (S)-3-Hydroxybutanoyl-CoA. (S)-3-Hydroxybutanoyl-CoA <=> Crotonoyl-CoA + H2O (R03026, EC 4.2.1.150). Catalysed by short-chain-enoyl-CoA hydratase: C4N19_07615.
  Acetoacetyl-CoA <=> Acetyl-CoA. 2 Acetyl-CoA <=> CoA + Acetoacetyl-CoA (R00238, EC 2.3.1.9). Catalysed by acetyl-CoA C-acetyltransferase: C4N19_07610.
  Acetyl-CoA <=> Pyruvate. 2 Reduced ferredoxin + Acetyl-CoA + CO2 + 2 H+ <=> 2 Oxidized ferredoxin + Pyruvate + CoA (R01196, EC 1.2.7.1). Catalysed by pyruvate ferredoxin oxidoreductase alpha subunit: porA (C4N19_06790); pyruvate ferredoxin oxidoreductase beta subunit: C4N19_06795; pyruvate ferredoxin oxidoreductase delta subunit: C4N19_06785; pyruvate ferredoxin oxidoreductase gamma subunit: C4N19_06780; pyruvate-ferredoxin/flavodoxin oxidoreductase: nifJ (C4N19_11605).
  (R)-3-Hydroxybutanoyl-CoA <=> Crotonoyl-CoA. (R)-3-Hydroxybutanoyl-CoA <=> Crotonoyl-CoA + H2O (R03027, EC 4.2.1.55). Catalysed by 3-hydroxybutyryl-CoA dehydratase: C4N19_06740.
  Acetyl-CoA <=> Pyruvate. Pyruvate + CoA + Oxidized flavodoxin <=> Acetyl-CoA + CO2 + Reduced flavodoxin (R10866, EC 1.2.8.1). Catalysed by pyruvate-ferredoxin/flavodoxin oxidoreductase: nifJ.
  Pyruvate => Phosphoenolpyruvate. ATP + Pyruvate + Orthophosphate <=> AMP + Phosphoenolpyruvate + Diphosphate (R00206, EC 2.7.9.1). Catalysed by pyruvate, orthophosphate dikinase: C4N19_08675.
  Glycine => L-Serine. 5,10-Methylenetetrahydrofolate + Glycine + H2O <=> Tetrahydrofolate + L-Serine (R00945, EC 2.1.2.1). Catalysed by glycine hydroxymethyltransferase: glyA (C4N19_05100).
  Hydroxypyruvate => D-Glycerate. D-Glycerate + NAD+ <=> Hydroxypyruvate + NADH + H+ (R01388, EC 1.1.1.29). Catalysed by glycerate dehydrogenase: C4N19_05860.
  (S)-Malate <=> Pyruvate. (S)-Malate + NAD+ <=> Pyruvate + CO2 + NADH + H+ (R00214, EC 1.1.1.38). Catalysed by malate dehydrogenase (oxaloacetate-decarboxylating): C4N19_00355.
  Coenzyme M 7-mercaptoheptanoylthreonine-phosphate heterodisulfide => Coenzyme B + Coenzyme M. Coenzyme B + Coenzyme M + 2 Oxidized ferredoxin <=> Coenzyme M 7-mercaptoheptanoylthreonine-phosphate heterodisulfide + 2 Reduced ferredoxin + 2 H+ (R11931, EC 1.8.7.3). Catalysed by heterodisulfide reductase subunit A2: C4N19_02850; heterodisulfide reductase subunit B2: C4N19_02860; heterodisulfide reductase subunit C2: C4N19_02855.
  Coenzyme M 7-mercaptoheptanoylthreonine-phosphate heterodisulfide => Coenzyme B + Coenzyme M. Coenzyme B + Coenzyme M + 2 Coenzyme F420 + 2 Reduced ferredoxin + 2 H+ <=> Coenzyme M 7-mercaptoheptanoylthreonine-phosphate heterodisulfide + 2 Reduced coenzyme F420 + 2 Oxidized ferredoxin (R11928, EC 1.8.98.4). Catalysed by heterodisulfide reductase subunit A2: C4N19_02850; heterodisulfide reductase subunit B2: C4N19_02860; heterodisulfide reductase subunit C2: C4N19_02855.
  Coenzyme M 7-mercaptoheptanoylthreonine-phosphate heterodisulfide => Coenzyme B + Coenzyme M. Coenzyme B + Coenzyme M + 2 Reduced ferredoxin + 2 H+ <=> Coenzyme M 7-mercaptoheptanoylthreonine-phosphate heterodisulfide + 2 Oxidized ferredoxin + 2 Hydrogen (R11943, EC 1.8.98.5). Catalysed by heterodisulfide reductase subunit A2: C4N19_02850; heterodisulfide reductase subunit B2: C4N19_02860; heterodisulfide reductase subunit C2: C4N19_02855; F420-non-reducing hydrogenase iron-sulfur subunit: C4N19_02845.
  Coenzyme M 7-mercaptoheptanoylthreonine-phosphate heterodisulfide => Coenzyme B + Coenzyme M. Coenzyme B + Coenzyme M + 2 Reduced ferredoxin + 2 CO2 + 2 H+ <=> Coenzyme M 7-mercaptoheptanoylthreonine-phosphate heterodisulfide + 2 Oxidized ferredoxin + 2 Formate (R11944, EC 1.8.98.6). Catalysed by heterodisulfide reductase subunit A2: C4N19_02850; heterodisulfide reductase subunit B2: C4N19_02860; heterodisulfide reductase subunit C2: C4N19_02855; F420-non-reducing hydrogenase iron-sulfur subunit: C4N19_02845.
  CO2 <=> CO. CO + H2O + 2 Oxidized ferredoxin <=> CO2 + 2 Reduced ferredoxin + 2 H+ (R07157, EC 1.2.7.4). Catalysed by anaerobic carbon-monoxide dehydrogenase iron sulfur subunit: C4N19_10975.
  Formate + Tetrahydrofolate => 10-Formyltetrahydrofolate. Tetrahydrofolate + Formate + ATP <=> ADP + Orthophosphate + 10-Formyltetrahydrofolate (R00943, EC 6.3.4.3). Catalysed by formate--tetrahydrofolate ligase: C4N19_11480.
  10-Formyltetrahydrofolate => 5,10-Methenyltetrahydrofolate. 5,10-Methenyltetrahydrofolate + H2O <=> 10-Formyltetrahydrofolate + H+ (R01655, EC 3.5.4.9). Catalysed by methylenetetrahydrofolate dehydrogenase (NADP+) / methenyltetrahydrofolate cyclohydrolase: C4N19_13380.
  5,10-Methenyltetrahydrofolate => 5,10-Methylenetetrahydrofolate. 5,10-Methylenetetrahydrofolate + NADP+ <=> 5,10-Methenyltetrahydrofolate + NADPH (R01220, EC 1.5.1.5). Catalysed by methylenetetrahydrofolate dehydrogenase (NADP+) / methenyltetrahydrofolate cyclohydrolase: C4N19_13380.
  5,10-Methylenetetrahydrofolate => 5-Methyltetrahydrofolate. 5-Methyltetrahydrofolate + NAD+ <=> 5,10-Methylenetetrahydrofolate + NADH + H+ (R07168, EC 1.5.1.54). Catalysed by methylenetetrahydrofolate reductase (NADH): metF (C4N19_07455).
  Propanoyl-CoA => Propenoyl-CoA. Electron-transferring flavoprotein + Propanoyl-CoA <=> Reduced electron-transferring flavoprotein + Propenoyl-CoA (R04432, EC 1.3.8.1). Catalysed by butyryl-CoA dehydrogenase: C4N19_06745.
  O-Acetyl-L-serine + Hydrogen sulfide => L-Cysteine. O-Acetyl-L-serine + Hydrogen sulfide <=> L-Cysteine + Acetate (R00897, EC 2.5.1.47). Catalysed by cysteine synthase: cysK (C4N19_07680).
  D-Ribose 5-phosphate <=> 5-Phospho-alpha-D-ribose 1-diphosphate. ATP + D-Ribose 5-phosphate <=> AMP + 5-Phospho-alpha-D-ribose 1-diphosphate (R01049, EC 2.7.6.1). Catalysed by ribose-phosphate pyrophosphokinase: C4N19_04180.
  L-Glutamate => L-threo-3-Methylaspartate. L-threo-3-Methylaspartate <=> L-Glutamate (R00262, EC 5.4.99.1). Catalysed by methylaspartate mutase sigma subunit: C4N19_13175; methylaspartate mutase epsilon subunit: C4N19_13185.
  L-threo-3-Methylaspartate => Mesaconate. L-threo-3-Methylaspartate <=> Mesaconate + Ammonia (R03696, EC 4.3.1.2). Catalysed by methylaspartate ammonia-lyase: C4N19_13190.
  Butanoyl-CoA => Crotonoyl-CoA. Butanoyl-CoA + FAD <=> FADH2 + Crotonoyl-CoA (R01175, EC 1.3.8.1). Catalysed by butyryl-CoA dehydrogenase: C4N19_06745.
  (S)-3-Hydroxybutanoyl-CoA <=> Acetoacetyl-CoA. (S)-3-Hydroxybutanoyl-CoA + NADP+ <=> Acetoacetyl-CoA + NADPH + H+ (R01976, EC 1.1.1.157). Catalysed by 3-hydroxybutyryl-CoA dehydrogenase: C4N19_07620.
  alpha-D-Glucose 6-phosphate <=> beta-D-Fructose 6-phosphate (R02740, EC 5.3.1.9). Catalysed by glucose-6-phosphate isomerase: C4N19_02785.
  L-Serine => Ammonia + Pyruvate. L-Serine <=> Pyruvate + Ammonia (R00220, EC 4.3.1.17, 4.3.1.19). Catalysed by L-serine dehydratase: C4N19_02590, C4N19_02935; threonine dehydratase: C4N19_06770.

Modules complete in this genome:
  Glycolysis, core module involving three-carbon compounds (M00002)
  PRPP biosynthesis, ribose-5P => PRPP (M00005)
  Glycolysis (Embden-Meyerhof pathway), glucose => pyruvate (M00001)
  Pentose phosphate pathway, non-oxidative phase, fructose-6P => ribose-5P (M00007)
  Phosphate acetyltransferase-acetate kinase pathway, acetyl-CoA => acetate (M00579)
  Pyruvate oxidation, pyruvate => acetyl-CoA (M00307)
